Cardiolipin Biosynthesis CL(16:0/18:1(9Z)/16:0/18:2(9Z,12Z)) (SMP0077403, PW078419)

Organism: Bos taurus
Category: Metabolic

Summary
Cardiolipin (CL) is an important component of the inner mitochondrial membrane where it constitutes about 20% of the total lipid composition. It is essential for the optimal function of numerous enzymes that are involved in mitochondrial energy metabolism. (Wikipedia) Cardiolipin biosynthesis occurs mainly in the mitochondria, but there also exists an alternative synthesis route for CDP-diacylglycerol that takes place in the endoplasmic reticulum. This second route may supplement this pathway. All membrane-localized enzymes are coloured dark green in the image. First, dihydroxyacetone phosphate (or glycerone phosphate) from glycolysis is used by the cytosolic enzyme glycerol-3-phosphate dehydrogenase [NAD(+)] to synthesize sn-glycerol 3-phosphate. Second, the mitochondrial outer membrane enzyme glycerol-3-phosphate acyltransferase esterifies an acyl-group to the sn-1 position of sn-glycerol 3-phosphate to form 1-acyl-sn-glycerol 3-phosphate (lysophosphatidic acid or LPA). Third, the enzyme 1-acyl-sn-glycerol-3-phosphate acyltransferase converts LPA into phosphatidic acid (PA or 1,2-diacyl-sn-glycerol 3-phosphate) by esterifying an acyl-group to the sn-2 position of the glycerol backbone. PA is then transferred to the inner mitochondrial membrane to continue cardiolipin synthesis. Fourth, magnesium-dependent phosphatidate cytidylyltransferase catalyzes the conversion of PA into CDP-diacylglycerol. Fifth, CDP-diacylglycerol--glycerol-3-phosphate 3-phosphatidyltransferase synthesizes phosphatidylglycerophosphate (PGP). Sixth, phosphatidylglycerophosphatase and protein-tyrosine phosphatase dephosphorylates PGP to form phosphatidylglycerol (PG). Last, cardiolipin synthase catalyzes the synthesis of cardiolipin by transferring a phosphatidyl group from a second CDP-diacylglycerol to PG. It requires a divalent metal cation cofactor.

Reactions
1. NADH + Dihydroxyacetone phosphate + Hydrogen Ion => NAD + Glycerol 3-phosphate; enzyme: Glycerol-3-phosphate dehydrogenase [NAD(+)], cytoplasmic (GPD1)
2. Palmityl-CoA + Glycerol 3-phosphate => Coenzyme A + LPA(16:0/0:0); enzyme: Dihydroxyacetone phosphate acyltransferase (GNPAT)
3. Oleoyl-CoA + LPA(16:0/0:0) => Coenzyme A + PA(16:0/18:1(9Z)); enzyme: 1-acyl-sn-glycerol-3-phosphate acyltransferase delta (AGPAT4)
4. Transport: PA(16:0/18:1(9Z)) [Mitochondrial Outer Membrane] => PA(16:0/18:1(9Z)) [Mitochondrial Inner Membrane]
5. PA(16:0/18:1(9Z)) + Cytidine triphosphate => CDP-DG(16:0/18:1(9Z)) + Pyrophosphate; enzyme: Phosphatidate cytidylyltransferase 2 (CDS2); EC 2.7.7.41
6. CDP-DG(16:0/18:1(9Z)) + Glycerol 3-phosphate => Cytidine monophosphate + PGP(16:0/18:1(9Z)); enzyme: CDP-diacylglycerol--glycerol-3-phosphate 3-phosphatidyltransferase, mitochondrial (PGS1); EC 2.7.8.5
7. Water + PGP(16:0/18:1(9Z)) => PG(16:0/18:1(9Z)) + Phosphate; enzyme: Protein tyrosine phosphatase, mitochondrial 1 (PTPMT1)
8. CDP-DG(16:0/18:2(9Z,12Z)) + PG(16:0/18:1(9Z)) => Cytidine monophosphate + CL(16:0/18:1(9Z)/16:0/18:2(9Z,12Z)); enzyme: CRLS1 protein (CRLS1)

Linked pathways
Glycolysis via Dihydroxyacetone phosphate

Proteins
Glycerol-3-phosphate dehydrogenase [NAD(+)], cytoplasmic (GPD1, Q5EA88); Phosphatidate cytidylyltransferase 2 (CDS2, A0JNC1); Dihydroxyacetone phosphate acyltransferase (GNPAT, A4IF87); CDP-diacylglycerol--glycerol-3-phosphate 3-phosphatidyltransferase, mitochondrial (PGS1, Q2KJ28); CRLS1 protein (CRLS1, A5PJS7); Protein tyrosine phosphatase, mitochondrial 1 (PTPMT1, Q2NKZ7); 1-acyl-sn-glycerol-3-phosphate acyltransferase delta (AGPAT4, Q5E9R2)

Metabolites
CDP-DG(16:0/18:1(9Z)); CDP-DG(16:0/18:2(9Z,12Z)); CL(16:0/18:1(9Z)/16:0/18:2(9Z,12Z)); Coenzyme A; Cytidine monophosphate; Cytidine triphosphate; Dihydroxyacetone phosphate; Glycerol 3-phosphate; Hydrogen Ion; LPA(16:0/0:0); NAD; NADH; Oleoyl-CoA; PA(16:0/18:1(9Z)); PG(16:0/18:1(9Z)); PGP(16:0/18:1(9Z)); Palmityl-CoA; Phosphate; Pyrophosphate; Water